One subsystem of Model Exported from COBRA Toolbox (emilpaulitz/PCM), a genome-scale metabolic model of an organism or community that the file does not name: 4 reactions and 6 genes.

- H2O, water + alpha-D-Galactosyl-(1->4)-beta-D-galactosyl-(1->4)-beta-D-glucosyl-(1<->1)-ceramide => D-Galactose + Lactosylceramide in the chloroplast. globotriosylceramide galactohydrolase (EC 3.2.1.22), encoded by LOC4348984. Evidence and GPR from Uniprot or BRENDA
- H2O, water + Digalactosylceramide => D-Galactose + Galactosylceramide in the chloroplast. digalactosylceramide galactohydrolase (EC 3.2.1.22), encoded by LOC4348984. Evidence and GPR from Uniprot or BRENDA
- Adenosine 5-triphosphate + H+, proton + Sphinganine => Adenosine 5-diphosphate + Sphinganine 1-phosphate in the chloroplast. ATP:sphinganine 1-phosphotransferase (EC 2.7.1.91), encoded by Potri.010G255600 or Potri.011G043500 or Potri.008G002100. Evidence and GPR from Uniprot or BRENDA
- Sphinganine 1-phosphate => Hexadecanal + Ethanolamine phosphate in the chloroplast. sphinganine-1-phosphate pamlmitaldehyde-lyase (EC 4.1.2.27), encoded by Potri.003G168801 or Potri.001G059000. Evidence and GPR from Uniprot or BRENDA

Genes: LOC4348984, Potri.010G255600, Potri.011G043500, Potri.008G002100, Potri.003G168801, Potri.001G059000

Subsystem: Sphingolipid metabolism